A KEGG organism pathway
Organism: Chryseobacterium sp. D764 (Prokaryotes > Bacteria > Bacteroidota > Chryseobacterium)
The steps and any description are KEGG's general ones. This genome's genes are matched to them by orthology.
Only part of this genome's gene assignments is listed here.

Genes:
* secA (KYG33_14115): preprotein translocase subunit SecA [K03070; EC 7.4.2.8]
* secE (KYG33_11930): preprotein translocase subunit SecE [K03073]
* secG (KYG33_19605): preprotein translocase subunit SecG [K03075]
* secY (KYG33_17060): preprotein translocase subunit SecY [K03076]
* lepB (KYG33_20460): signal peptidase I [K03100; EC 3.4.21.89]
* ffh (KYG33_04930): signal recognition particle subunit SRP54 [K03106; EC 3.6.5.4]
* ftsY (KYG33_10800): fused signal recognition particle receptor [K03110]
* tatC (KYG33_05350): sec-independent protein translocase protein TatC [K03118]
* yajC (KYG33_12240): preprotein translocase subunit YajC [K03210]
* yidC (KYG33_11425): YidC/Oxa1 family membrane protein insertase [K03217]

This pathway is Protein export - Chryseobacterium sp. D764.
KEGG pathway chrd03060
Class: Genetic Information Processing > Folding, sorting and degradation
